Path2Models BMID000000141516: Streptomycin biosynthesis
Organism: Kocuria rhizophila (strain ATCC 9341 / DSM 348 / NBRC 103217 / DC2201)
7 reactions and 12 genes.
The model assigns no subsystems; reactions are grouped by the KEGG pathway of their KEGG reaction, so a group may be only a fragment of its pathway. Arrows are two-way because the pipeline did not curate directions.

1. 1D-myo-inositol-3-phosphate lyase (isomerizing), EC 5.5.1.4
   beta-D-glucose 6-phosphate(2-) ⇌ 1D-myo-inositol 3-phosphate(2-)  (intracellular)
   Genes: KRH_06600 or MetaCyc_GJ8F_674_MONOMER

2. 1D-myo-Inositol 3-phosphate phosphohydrolase, EC 3.1.3.25
   H2O + 1D-myo-inositol 3-phosphate(2-) ⇌ myo-inositol + phosphate  (intracellular)
   Genes: KRH_16720 or MetaCyc_GJ8F_1714_MONOMER

3. dTDP-6-deoxy-L-talose:NADP+ 4-oxidoreductase, EC 1.1.1.133, 1.1.1.134
   H(+) + dTDP-4-dehydro-6-deoxy-L-mannose(2-) + NADPH ⇌ NADP(+) + dTDP-6-deoxy-beta-L-mannose  (intracellular)
   Genes: KRH_17030 or KRH_17040 or MetaCyc_GJ8F_1745_MONOMER

4. dTDP-4-dehydro-6-deoxy-D-glucose 3,5-epimerase, EC 5.1.3.13
   dTDP-4-dehydro-6-deoxy-L-mannose(2-) ⇌ dTDP-4-dehydro-6-deoxy-alpha-D-glucose  (intracellular)
   Genes: KRH_17040 or MetaCyc_GJ8F_1746_MONOMER

5. dTDPglucose 4,6-hydro-lyase, EC 4.2.1.46
   H2O + dTDP-4-dehydro-6-deoxy-alpha-D-glucose ⇌ dTDP-alpha-D-glucose  (intracellular)
   Genes: KRH_17050 or MetaCyc_GJ8F_1747_MONOMER

6. dTTP:alpha-D-glucose-1-phosphate thymidylyltransferase, EC 2.7.7.24, 2.7.7.33
   H(+) + diphosphate(3-) + dTDP-alpha-D-glucose ⇌ H(+) + dTTP(3-) + alpha-D-glucose 1-phosphate(2-)  (intracellular)
   Genes: MetaCyc_GJ8F_956_MONOMER

7. alpha-D-Glucose 1-phosphate 1,6-phosphomutase, EC 5.4.2.2, 5.4.2.5
   beta-D-glucose 6-phosphate(2-) ⇌ alpha-D-glucose 1-phosphate(2-)  (intracellular)
   Genes: KRH_19520

Genes: KRH_16720, MetaCyc_GJ8F_1714_MONOMER, KRH_06600, MetaCyc_GJ8F_674_MONOMER, KRH_17030, KRH_17040, MetaCyc_GJ8F_1745_MONOMER, MetaCyc_GJ8F_1746_MONOMER, KRH_17050, MetaCyc_GJ8F_1747_MONOMER, KRH_19520, MetaCyc_GJ8F_956_MONOMER